Cysteine and methionine metabolism in Staphylococcus pseudintermedius (strain ED99)
Subsystem of Path2Models BMID000000142401, a genome-scale metabolic model of Staphylococcus pseudintermedius (strain ED99). It holds 22 reactions and 21 genes.
The model assigns no subsystems; reactions are grouped by the KEGG pathway of their KEGG reaction, so a group may be only a fragment of its pathway. Arrows are two-way because the pipeline did not curate directions.

reaction | equation | compartment | EC | gene rule | PMID
ATP:L-aspartate 4-phosphotransferase | ATP + L-aspartate(1-) <=> 4-phosphonato-L-aspartic acid(2-) + ADP | intracellular | 2.7.2.4 | SPSE_1444 | -
L-Aspartate-4-semialdehyde:NADP+ oxidoreductase (phosphorylating) | H(+) + 4-phosphonato-L-aspartic acid(2-) + NADPH <=> L-aspartate 4-semialdehyde + NADP(+) + phosphate | intracellular | 1.2.1.11 | SPSE_1395 | -
L-Homoserine:NAD+ oxidoreductase | H(+) + NADH(2-) + L-aspartate 4-semialdehyde <=> L-homoserine zwitterion + NAD(+) | intracellular | 1.1.1.3 | SPSE_1443 | -
L-homoserine:NADP+ oxidoreductase | H(+) + L-aspartate 4-semialdehyde + NADPH <=> L-homoserine zwitterion + NADP(+) | intracellular | 1.1.1.3 | SPSE_1443 | -
Acetyl-CoA:L-homoserine O-acetyltransferase | CoA + O-acetyl-L-homoserine zwitterion <=> acetyl-CoA(4-) + L-homoserine zwitterion | intracellular | 2.3.1.31 | SPSE_0014 | -
acetyl-CoA:L-serine O-acetyltransferase | CoA + O-acetyl-L-serine zwitterion <=> acetyl-CoA(4-) + L-serine | intracellular | 2.3.1.30 | SPSE_2258 | -
L-Serine hydro-lyase | 2-aminoacrylic acid + H2O <=> L-serine | intracellular | 4.3.1.17 | SPSE_0377 or SPSE_0378 or SPSE_1574 or SPSE_1575 | -
3-Mercaptolactate:NAD+ oxidoreductase | H(+) + NADH(2-) + 3-mercaptopyruvate <=> NAD(+) + 3-Mercaptolactate | intracellular | 1.1.1.27 | SPSE_0423 or SPSE_1030 | -
Methylthioadenosine methylthioribohydrolase | adenine + 5-S-methyl-5-thio-alpha-D-ribofuranose <=> 5'-S-methyl-5'-thioadenosine + H2O | intracellular | 3.2.2.16, 3.2.2.9 | SPSE_1190 | -
L-cystathionine L-homocysteine-lyase (deaminating; pyruvate-forming) | H2O + L-cystathionine dizwitterion <=> homocysteine zwitterion + NH4(+) + pyruvate | intracellular | 4.4.1.8 | SPSE_2482 | -
5-Methyltetrahydropteroyltri-L-glutamate:L-homocysteine S-methyltransferase | homocysteine zwitterion + 5-methyltetrahydropteroyltri-L-glutamate(4-) <=> tetrahydropteroyltri-L-glutamate(4-) + L-methionine zwitterion | intracellular | 2.1.1.14 | SPSE_2484 or SPSE_2483 | -
ATP:L-methionine S-adenosyltransferase | H2O + ATP + L-methionine zwitterion <=> diphosphate(3-) + S-adenosyl-L-methionine + phosphate | intracellular | 2.5.1.6 | SPSE_1008 | -
S-Adenosyl-L-methionine:L-homocysteine S-methyltransferase | H(+) + S-adenosyl-L-homocysteine + L-methionine zwitterion <=> homocysteine zwitterion + S-adenosyl-L-methionine | intracellular | 2.1.1.-, 2.1.1.10 | SPSE_2483 or SPSE_2484 | -
S-(5-deoxy-D-ribos-5-yl)-L-homocysteine homocysteine-lyase [(4S)-4,5-dihydroxypentan-2,3-dione-forming] | homocysteine zwitterion + (S)-4,5-dihydroxypentane-2,3-dione <=> S-(5-deoxy-D-ribos-5-yl)-L-homocysteine zwitterion | intracellular | 4.4.1.21 | SPSE_0683 | -
S-Adenosyl-L-homocysteine homocysteinylribohydrolase | adenine + S-(5-deoxy-D-ribos-5-yl)-L-homocysteine zwitterion <=> S-adenosyl-L-homocysteine + H2O | intracellular | 3.2.2.9 | SPSE_1190 | -
O-acetyl-L-homoserine:hydrogen sulfide S-(3-amino-3-carboxypropyl)transferase | O-acetyl-L-homoserine zwitterion + hydrogen sulfide <=> homocysteine zwitterion + acetate | intracellular | 2.5.1.49, 4.2.99.10, 4.2.99.8 | SPSE_0201 | -
O3-acetyl-L-serine:hydrogen-sulfide 2-amino-2-carboxyethyltransferase | acetate + L-cysteine zwitterion <=> O-acetyl-L-serine zwitterion + hydrogen sulfide | intracellular | 2.5.1.47, 2.5.1.49, 2.5.1.65, 4.2.99.8 | SPSE_2124 or SPSE_2298 or SPSE_2356 | -
L-Cysteine hydrogen-sulfide-lyase (deaminating; pyruvate-forming) | H2O + L-cysteine zwitterion <=> H(+) + NH4(+) + pyruvate + hydrogen sulfide | intracellular | 4.1.99.1, 4.4.1.1, 4.4.1.8 | SPSE_2482 | -
L-Cystine L-Cysteine-lyase (deaminating) | H2O + L-cystine zwitterion <=> NH4(+) + pyruvate + 3-disulfanyl-L-alanine zwitterion | intracellular | 4.4.1.1, 4.4.1.8 | SPSE_2482 | -
O-acetyl-L-homoserine acetate-lyase (L-homocysteine forming) | H(+) + thioredoxin + trioxidosulfanidosulfate(1-) + O-acetyl-L-homoserine zwitterion <=> homocysteine zwitterion + thioredoxin disulfide + acetate + HSO(3)(-) | intracellular | 2.5.1.49 | SPSE_0201 | -
5-Methyltetrahydrofolate:L-homocysteine S-methyltransferase | L-methionine zwitterion + (6S)-5,6,7,8-tetrahydrofolate <=> homocysteine zwitterion + 5-methyltetrahydrofolate(2-) | intracellular | 2.1.1.13, 2.1.1.14 | SPSE_2483 or SPSE_2484 | -
Trimethylaminoacetate:L-homosysteine S-methyltransferase | homocysteine zwitterion + betaine <=> N,N-dimethylglycine zwitterion + L-methionine zwitterion | intracellular | 2.1.1.5 | SPSE_2483 or SPSE_2484 | -